AGORA2 Escherichia coli 90 0039: O-glycan degradation
Organism: Escherichia coli 90 0039
5 reactions and 3 genes.

1. GD1b synthase
   CMP-N-acetyl-beta-neuraminate(2-) + ganglioside GM1 ⇌ CMP + GD1b + H+  (cytosol)
   Genes: BC82_RS22980 or WP_000347215.1

2. GD2 synthase
   N-Acetyl-D-galactosaminyl-1,4-beta-N-acetylneuraminyl-2,3-alpha-D- galactosyl-1,4-beta-D-glucosylceramide + CMP-N-acetyl-beta-neuraminate(2-) ⇌ CMP + GD2 + H+  (cytosol)
   Genes: BC82_RS22980 or WP_000347215.1

3. GQ1 synthase
   CMP-N-acetyl-beta-neuraminate(2-) + GT1a ⇌ CMP + GQ1 + H+  (cytosol)
   Genes: BC82_RS22980 or WP_000347215.1

4. GT1b synthase
   CMP-N-acetyl-beta-neuraminate(2-) + N-acetylneuraminosyl-D-galactosyl-N-acetyl-D-galactosaminyl-(N-acetylneuraminosyl)-D-galactosyl-D-glucosylceramide dianion ⇌ CMP + GT1b + H+  (cytosol)
   Genes: WP_000347215.1 or BC82_RS22980

5. Sialidase, Cytosol (Neu2)
   GT1b + H2O → N-acetylneuraminate + GD1b  (cytosol)
   Genes: WP_000871478.1
   MetaNetX MNXR85310

Genes: BC82_RS22980, WP_000347215.1, WP_000871478.1